AGORA2 Escherichia coli DEC3A: Fructose and mannose metabolism
Organism: Escherichia coli DEC3A
33 reactions and 57 genes.

reaction | equation | compartment | EC | gene rule | PMID
ADTLOR: Alditol:NADP+ 1-oxidoreductase | Glycitol + NADP+ <-> Aldose + H+ + NADPH | cytosol | - | WP_001186359.1 | -
ALDTLOR: Alditol:NAD+ 1-oxidoreductase | Glycitol + NAD+ <-> Aldose + H+ + NADH | cytosol | - | WP_001186359.1 | -
AGOR: alpha-D-Glucose:NADP+ 1-oxidoreductase | NADP+ + D-glucitol <-> D-glucose + H+ + NADPH | cytosol | - | WP_001186359.1 | -
XYLI2: xylose isomerase | D-glucose <-> D-Fructose | cytosol | 5.3.1.5 | (WP_001149589.1 or BD49_RS04580) or (WP_000789986.1 or BD49_RS02775) | -
DF2PP: D-Fructose 2-phosphate phosphatase | beta-D-Fructose 2-phosphate + H2O <-> D-Fructose + H+ + phosphate | cytosol | - | WP_001302045.1 | -
HEX7: Hexokinase (D-Fructose:ATP) | ATP + D-Fructose -> ADP + D-Fructose 6-phosphate + H+ | cytosol | 2.7.1.1, 2.7.1.4 | - | -
ADP1P: ADP:D-fructose-6-phosphate 1-phosphotransferase | ADP + D-Fructose 6-phosphate <-> AMP + D-Fructose 1,6-bisphosphate + H+ | cytosol | - | WP_000621641.1 or WP_001300603.1 or BD49_RS03545 | -
M1PD: mannitol-1-phosphate 5-dehydrogenase | D-Mannitol 1-phosphate + NAD+ <-> D-Fructose 6-phosphate + H+ + NADH | cytosol | 1.1.1.17 | (WP_000645404.1 or BD49_RS04455 or WP_071525045.1) or (WP_000645404.1 or BD49_RS04455 or WP_071525045.1) | -
MAN6PI: Mannose-6-Phosphate Isomerase | D-Mannose 6-phosphate <-> D-Fructose 6-phosphate | cytosol | 5.3.1.8 | BD49_RS15065 or WP_001170658.1 or BD49_RS12335 | -
SBTPD: sorbitol-6-phosphate dehydrogenase | NAD+ + D-Sorbitol 6-phosphate <-> D-Fructose 6-phosphate + H+ + NADH | cytosol | 1.1.1.140 | (BD49_RS09175 or WP_001195421.1 or BD49_RS02800) or (BD49_RS09175 or WP_001195421.1 or BD49_RS02800) | -
KHK: Ketohexokinase | ATP + D-Fructose -> ADP + D-Fructose 1-phosphate + H+ | cytosol | 2.7.1.3 | BD49_RS06145 | -
FBA2: D-Fructose 1-Phosphate D-Glyceraldehyde-3-Phosphate-Lyase | D-Fructose 1-phosphate <-> Dihydroxyacetone phosphate + D-Glyceraldehyde | cytosol | 4.1.2.13 | (BD49_RS30145 or BD49_RS08045) or WP_000440775.1 | -
FCLPA: L-fuculose 1-phosphate aldolase | L-Fuculose 1-phosphate <-> Dihydroxyacetone phosphate + (S)-lactaldehyde | cytosol | 4.1.2.17 | BD49_RS08690 or BD49_RS07060 | -
RMPA: Rhamnulose-1-phosphate aldolase | L-Rhamnulose 1-phosphate <-> Dihydroxyacetone phosphate + (S)-lactaldehyde | cytosol | 4.1.2.19 | BD49_RS03245 or WP_001179721.1 | -
TRIOK: Triokinase | ATP + D-Glyceraldehyde -> ADP + Glyceraldehyde 3-phosphate + H+ | cytosol | 2.7.1.28 | BD49_RS23855 or WP_001301934.1 or WP_000706350.1 | -
AMPGPH: alpha-D-mannosyl-3-phosphoglycerate phosphohydrolase | 2-(alpha-D-Mannosyl)-3-phosphoglycerate + H2O <-> H+ + 2(alpha-D-Mannosyl)-D-glycerate + phosphate | cytosol | - | WP_001303848.1 | -
ETLPT: ATP:erythritol 4-phosphotransferase | ATP + Erythritol <-> ADP + D-Erythritol 4-phosphate | cytosol | - | BD49_RS03125 or WP_000136788.1 | -
FBP26: Fructose-2, 6-Bisphosphate 2-Phosphatase | beta-D-fructofuranose 2,6-bisphosphate(4-) + H2O -> D-Fructose 6-phosphate + phosphate | cytosol | 3.1.3.46 | BD49_RS22665 | -
FCI: L-fucose isomerase | L-fucose <-> L-fuculose | cytosol | 5.3.1.25 | BD49_RS08680 or WP_001033899.1 | -
FCLK: L-fuculokinase | ATP + L-fuculose -> ADP + L-Fuculose 1-phosphate + H+ | cytosol | 2.7.1.51 | WP_000808389.1 or BD49_RS08675 | -
FK: Fucokinase | ATP + L-fucose -> ADP + L-Fucose 1-phosphate + H+ | cytosol | 2.7.1.52 | WP_000091263.1 or BD49_RS11435 | -
HEX4: Hexokinase (D-Mannose:ATP) | ATP + D-Mannose -> ADP + H+ + D-Mannose 6-phosphate | cytosol | 2.7.1.1, 2.7.1.7 | - | -
PMANM: Phosphomannomutase | D-Mannose 1-phosphate <-> D-Mannose 6-phosphate | cytosol | 5.4.2.8 | BD49_RS12405 or BD49_RS12340 | -
MAN1PT2: Mannose-1-Phosphate Guanylyltransferase (GDP) | GDP + H+ + D-Mannose 1-phosphate -> GDP-alpha-D-mannose(2-) + phosphate | cytosol | 2.7.7.22 | BD49_RS12335 or BD49_RS12335 | -
GMAND: GDP-D-Mannose Dehydratase | GDP-alpha-D-mannose(2-) -> GDP-4-dehydro-6-deoxy-alpha-D-mannose(2-) + H2O | cytosol | 4.2.1.47 | WP_000048190.1 or BD49_RS12390 or BD49_RS12315 or WP_000169624.1 | -
GFUCS: GDP-L-Fucose Synthase | GDP-4-dehydro-6-deoxy-alpha-D-mannose(2-) + H+ + NADPH -> GDP-L-fucose(2-) + NADP+ | cytosol | 1.1.1.271 | BD49_RS12395 or BD49_RS12320 | -
MANA4: Alpha-galactosidase (EC 3.2.1.22) | H2O + mannotriose (beta-1,4) <-> D-Galactose + Melibiose | cytosol | 3.2.1.22 | BD49_RS02295 | -
MNLP: mannitol 1 phosphatase | H2O + D-Mannitol 1-phosphate -> D-Mannitol + phosphate | cytosol | - | BD49_RS19540 | -
RMI: L-rhamnose isomerase | L-Rhamnose <-> L-Rhamnulose | cytosol | 5.3.1.14 | (WP_001301857.1 or BD49_RS03240) or (BD49_RS03240 or WP_001301857.1) | -
RMK: rhamnulokinase | ATP + L-Rhamnulose -> ADP + H+ + L-Rhamnulose 1-phosphate | cytosol | 2.7.1.5 | BD49_RS03235 or WP_000144081.1 | -
SCALDOR: salicylaldehyde:NAD+ oxidoreductase | H2O + NAD+ + Salicylaldehyde <-> 2 H+ + NADH + Salicylic acid, o-Hydroxybenzoic acid | cytosol | - | BD49_RS05445 or WP_000799956.1 | -
SRBL1PR: L-sorbose 1-phosphate reductase | NADPH + L-Sorbose 1-phosphate <-> NADP+ + D-Sorbitol 6-phosphate | cytosol | 1.1.1.- | BD49_RS02825 or WP_000858545.1 | -
XYLOR: Xylitol:NADP+ oxidoreductase | NADP+ + xylitol <-> H+ + NADPH + aldehydo-D-xylose | cytosol | 1.1.1.179 | WP_001186359.1 | -

Genes: WP_000621641.1, WP_001300603.1, BD49_RS03545, WP_001186359.1, WP_001303848.1, WP_001302045.1, BD49_RS03125, WP_000136788.1, BD49_RS30145, BD49_RS08045, WP_000440775.1, BD49_RS22665, BD49_RS08680, WP_001033899.1, WP_000808389.1, BD49_RS08675, BD49_RS08690, BD49_RS07060, WP_000091263.1, BD49_RS11435, BD49_RS12395, BD49_RS12320, WP_000048190.1, BD49_RS12390, BD49_RS12315, WP_000169624.1, BD49_RS06145, WP_000645404.1, BD49_RS04455, WP_071525045.1, BD49_RS12335, BD49_RS15065, WP_001170658.1, BD49_RS02295, BD49_RS19540, BD49_RS12405, BD49_RS12340, WP_001301857.1, BD49_RS03240, BD49_RS03235, WP_000144081.1, BD49_RS03245, WP_001179721.1, BD49_RS09175, WP_001195421.1, BD49_RS02800, BD49_RS05445, WP_000799956.1, BD49_RS02825, WP_000858545.1, BD49_RS23855, WP_001301934.1, WP_000706350.1, WP_001149589.1, BD49_RS04580, WP_000789986.1, BD49_RS02775